ecoli_k12 (kshitijtandon/fisabio-gapseq-workshop): ursodeoxycholate biosynthesis (bacteria)
Organism: an organism or community that the file does not name
4 reactions and 1 gene.

reaction | equation | compartment | EC | gene rule | PMID
rxn02012_c0: 3alpha,7alpha,12alpha-Trihydroxy-5beta-cholanate:NAD+ 7-oxidoreductase | NAD + Cholate -> H+ + NADH + 3alpha,12alpha-Dihydroxy-7-oxo-5beta-cholanate | cytosol | 1.1.1.159 | NP_416136.1 | -
rxn42818_c0: chenodeoxycholate dehydrogenase chenodeoxycholate dehydrogenase | NAD + Chenodiol -> H+ + NADH + (3alpha,5beta)-3-hydroxy-7-oxocholan-24-oate | cytosol | 1.1.1.159 | NP_416136.1 | -
rxn90068_c0: 7-alpha hydroxysteroid dehydrogenase, NAD+ dependent, cholate specific | NAD [cytosol] + Cholate [extracellular space] -> H+ [cytosol] + NADH [cytosol] + 3alpha,12alpha-Dihydroxy-7-oxo-5beta-cholanate [extracellular space] | several | 1.1.1.159 | NP_416136.1 | -
rxn90077_c0: 7-alpha hydroxysteroid dehydrogenase, NAD+ dependent | NAD [cytosol] + Chenodiol [extracellular space] -> H+ [cytosol] + NADH [cytosol] + (3alpha,5beta)-3-hydroxy-7-oxocholan-24-oate [extracellular space] | several | 1.1.1.159 | NP_416136.1 | -